Genome-scale model of Yarrowia lipolytica W29 (yhong075-sketch/iyali26_gem): Inositol phosphate metabolism
Organism: Yarrowia lipolytica
68 reactions and 33 genes.

1. 4PP-IP5 depyrophosphorylation to IP6, EC 3.6.1.52, 2.7.4.24
   H2O + 4-diphospho-1D-myo-inositol pentakisphosphate <-> phosphate + myo-inositol hexakisphosphate  (cytoplasm)
   Genes: YALI1_B17927g [YALI1B17927g] or COBRAProtein53 [YALI1A04817g]
   MetaNetX MNXR197717

2. 5-diphosphoinositol-1,2,3,4,6-pentakisphosphate synthase, EC 2.7.4.21, 2.7.-.-
   myo-inositol hexakisphosphate + ATP -> 13 H+_p+1 + ADP + 5-diphospho-1D-myo-inositol pentakisphosphate  (cytoplasm)
   Genes: YALI1_F18897g [YALI1F18897g]
   Rhea 10276, 10277; KEGG R08964; MetaNetX MNXR112453

3. 5-diphosphoinositol-1,2,3,4,6-pentakisphosphate diphosphohydrolase, EC 3.6.1.52
   H2O + 5-diphospho-1D-myo-inositol pentakisphosphate + 13 H+_p+1 -> phosphate + myo-inositol hexakisphosphate  (cytoplasm)
   Genes: COBRAProtein53 [YALI1A04817g]
   Rhea 22384, 22385; KEGG R05779; MetaNetX MNXR188674

4. 6PP-IP5 depyrophosphorylation to IP6, EC 3.6.1.52, 2.7.4.24
   H2O + 6-diphospho-1D-myo-inositol pentakisphosphate <-> phosphate + myo-inositol hexakisphosphate  (cytoplasm)
   Genes: YALI1_B17927g [YALI1B17927g] or COBRAProtein53 [YALI1A04817g]

5. 5PP-IP5 pyrophosphorylation to 4,5-PP2-IP4, EC 2.7.4.24
   13 H+_p+1 + phosphate + 5-diphospho-1D-myo-inositol pentakisphosphate <-> H2O + 4,5-bis(diphospho)-1D-myo-inositol tetrakisphosphate  (cytoplasm)
   Genes: YALI1_B17927g [YALI1B17927g]
   Rhea 22384, 22385; KEGG R05779; MetaNetX MNXR188674

6. 5PP-IP5 pyrophosphorylation to 5,6-PP2-IP4, EC 2.7.4.24
   13 H+_p+1 + phosphate + 5-diphospho-1D-myo-inositol pentakisphosphate <-> H2O + 5,6-bis(diphospho)-1D-myo-inositol tetrakisphosphate  (cytoplasm)
   Genes: YALI1_B17927g [YALI1B17927g]
   MetaNetX MNXR192582

7. diphosphoinositol-1,3,4,6-tetrakisphosphate diphosphohydrolase
   3 H2O + 5,6-bis(diphospho)-1D-myo-inositol tetrakisphosphate -> 6 H+_p+1 + 3 phosphate + myo-inositol 1,3,4,5,6-pentakisphosphate  (cytoplasm)
   Genes: COBRAProtein53 [YALI1A04817g]
   MetaNetX MNXR142533

8. diphosphoinositol-1,3,4,6-tetrakisphosphate synthase, EC 2.7.1.158, 2.7.-.-
   5 H+_p+1 + 2 phosphate + ATP + myo-inositol 1,3,4,5,6-pentakisphosphate -> 2 H2O + ADP + 5,6-bis(diphospho)-1D-myo-inositol tetrakisphosphate  (cytoplasm)
   Genes: YALI1_F18897g [YALI1F18897g]
   MetaNetX MNXR142534

9. myo-inositol 1-phosphatase, EC 3.1.3.25
   H2O + 1D-myo-inositol 1-phosphate + 2 H+_p+1 -> phosphate + myo-inositol  (cytoplasm)
   Genes: YALI1_D05440g [YALI1D05440g]
   MetaNetX MNXR100828

10. 4PP-IP5 pyrophosphorylation to 4,5-PP2-IP4, EC 2.7.-.-
   4-diphospho-1D-myo-inositol pentakisphosphate + ATP -> 4,5-bis(diphospho)-1D-myo-inositol tetrakisphosphate + ADP  (cytoplasm)
   Genes: YALI1_F18897g [YALI1F18897g]

11. 6PP-IP5 pyrophosphorylation to 5,6-PP2-IP4, EC 2.7.-.-
   ATP + 6-diphospho-1D-myo-inositol pentakisphosphate -> ADP + 5,6-bis(diphospho)-1D-myo-inositol tetrakisphosphate  (cytoplasm)
   Genes: YALI1_F18897g [YALI1F18897g]
   MetaNetX MNXR138712

12. myo-inositol-1-phosphate synthase, EC 5.5.1.4
   D-glucose 6-phosphate -> 1D-myo-inositol 1-phosphate + 2 H+_p+1  (cytoplasm)
   Genes: YALI1_B05798g [YALI1B05798g]
   MetaNetX MNXR101572

13. phosphatidylinositol 3-kinase, EC 2.7.1.137
   ATP + 1-phosphatidyl-1D-myo-inositol -> 1-phosphatidyl-1D-myo-inositol 3-phosphate + ADP + H+_p+1  (vacuolar membrane)
   Genes: YALI1_F13097g [YALI1F13097g] or COBRAProtein584 [YALI1E40076g]
   MetaNetX MNXR102816

14. 1-phosphatidylinositol-3-phosphate 5-kinase, EC 2.7.1.150
   1-phosphatidyl-1D-myo-inositol 3-phosphate + ATP -> 1-phosphatidyl-1D-myo-inositol 3,5-bisphosphate + ADP + H+_p+1  (vacuolar membrane)
   Genes: YALI1_E34425g [YALI1E34425g]
   KEGG R05802; MetaNetX MNXR189802

15. PI 3,5-P2 phosphatase
   1-phosphatidyl-1D-myo-inositol 3,5-bisphosphate + H2O -> 1-phosphatidyl-1D-myo-inositol 3-phosphate + phosphate  (vacuolar membrane)
   Genes: YALI1_E39248g [YALI1E39248g] and YALI1_B29562g [YALI1B29562g]

16. phosphatidylinositol 4-kinase, EC 2.7.1.67
   ATP + 1-phosphatidyl-1D-myo-inositol -> ADP + H+_p+1 + 1-phosphatidyl-1D-myo-inositol 4-phosphate  (vacuolar membrane)
   Genes: COBRAProtein899 [YALI1A02974g]
   MetaNetX MNXR102825

17. lysoPI acyltransferase, ER membrane
   acyl-CoA + sn-2-acyl-1-lysophosphatidylinositol <-> coenzyme A + 1-phosphatidyl-1D-myo-inositol  (endosomal membrane)
   Genes: YALI1_F04157g [YALI1F04157g]

18. PI 4,5-P2 phospholipase C, EC 3.1.4.11
   H2O + 1-phosphatidyl-1D-myo-inositol 4,5-bisphosphate -> H+_p+1 + diglyceride + 1D-myo-inositol 1,4,5-trisphosphate  (cytoplasm)
   Genes: YALI1_C05570g [YALI1C05570g]

19. PI 3-P phosphatase
   H2O + 1-phosphatidyl-1D-myo-inositol 3-phosphate -> phosphate + 1-phosphatidyl-1D-myo-inositol  (endosomal membrane)
   Genes: YALI1_D07665g [YALI1D07665g]

20. PI 3-P phosphatase
   H2O + 1-phosphatidyl-1D-myo-inositol 3-phosphate -> phosphate + 1-phosphatidyl-1D-myo-inositol  (Golgi membrane)
   Genes: YALI1_D07665g [YALI1D07665g]

21. inositolphosphotransferase, EC 4.6.1.13
   mannosylinositol phosphorylceramide A (C24) [Golgi apparatus] + 1-phosphatidyl-1D-myo-inositol [Golgi membrane] -> inositol phosphomannosylinositol phosphoceramide A (C24) [Golgi apparatus] + diglyceride [Golgi membrane]
   Genes: YALI1_E19647g [YALI1E19647g] Closed in the default model.

22. inositolphosphotransferase, EC 4.6.1.13
   mannosylinositol phosphorylceramide A (C26) [Golgi apparatus] + 1-phosphatidyl-1D-myo-inositol [Golgi membrane] -> inositol phosphomannosylinositol phosphoceramide A (C26) [Golgi apparatus] + diglyceride [Golgi membrane]
   Genes: YALI1_E19647g [YALI1E19647g] Closed in the default model.

23. inositolphosphotransferase, EC 4.6.1.13
   mannosylinositol phosphorylceramide B' (C24) [Golgi apparatus] + 1-phosphatidyl-1D-myo-inositol [Golgi membrane] -> inositol phosphomannosylinositol phosphoceramide B' (C24) [Golgi apparatus] + diglyceride [Golgi membrane]
   Genes: YALI1_E19647g [YALI1E19647g] Closed in the default model.

24. Reaction
   mannosylinositol phosphorylceramide B' (C24) + 1D-myo-inositol 1-phosphate + 2 H+_p+1 <-> inositol phosphomannosylinositol phosphoceramide B' (C24) + H2O  (Golgi apparatus)
   Genes: COBRAProtein990 [YALIUNK3]

25. inositolphosphotransferase, EC 4.6.1.13
   mannosylinositol phosphorylceramide B' (C26) [Golgi apparatus] + 1-phosphatidyl-1D-myo-inositol [Golgi membrane] -> inositol phosphomannosylinositol phosphoceramide B' (C26) [Golgi apparatus] + diglyceride [Golgi membrane]
   Genes: YALI1_E19647g [YALI1E19647g] Closed in the default model.

26. inositolphosphotransferase, EC 4.6.1.13
   mannosylinositol phosphorylceramide B (C24) [Golgi apparatus] + 1-phosphatidyl-1D-myo-inositol [Golgi membrane] -> inositol phosphomannosylinositol phosphoceramide B (C24) [Golgi apparatus] + diglyceride [Golgi membrane]
   Genes: YALI1_E19647g [YALI1E19647g] Closed in the default model.

27. inositolphosphotransferase, EC 4.6.1.13
   mannosylinositol phosphorylceramide B (C26) [Golgi apparatus] + 1-phosphatidyl-1D-myo-inositol [Golgi membrane] -> inositol phosphomannosylinositol phosphoceramide B (C26) [Golgi apparatus] + diglyceride [Golgi membrane]
   Genes: YALI1_E19647g [YALI1E19647g] Closed in the default model.

28. inositolphosphotransferase, EC 4.6.1.13
   mannosylinositol phosphorylceramide C (C24) [Golgi apparatus] + 1-phosphatidyl-1D-myo-inositol [Golgi membrane] -> inositol phosphomannosylinositol phosphoceramide C (C24) [Golgi apparatus] + diglyceride [Golgi membrane]
   Genes: YALI1_E19647g [YALI1E19647g] Closed in the default model.

29. inositolphosphotransferase, EC 4.6.1.13
   mannosylinositol phosphorylceramide C (C26) [Golgi apparatus] + 1-phosphatidyl-1D-myo-inositol [Golgi membrane] -> inositol phosphomannosylinositol phosphoceramide C (C26) [Golgi apparatus] + diglyceride [Golgi membrane]
   Genes: YALI1_E19647g [YALI1E19647g] Closed in the default model.

30. inositolphosphotransferase, EC 4.6.1.13
   mannosylinositol phosphorylceramide D (C24) [Golgi apparatus] + 1-phosphatidyl-1D-myo-inositol [Golgi membrane] -> inositol phosphomannosylinositol phosphoceramide D (C24) [Golgi apparatus] + diglyceride [Golgi membrane]
   Genes: YALI1_E19647g [YALI1E19647g] Closed in the default model.

31. inositolphosphotransferase, EC 4.6.1.13
   mannosylinositol phosphorylceramide D (C26) [Golgi apparatus] + 1-phosphatidyl-1D-myo-inositol [Golgi membrane] -> inositol phosphomannosylinositol phosphoceramide D (C26) [Golgi apparatus] + diglyceride [Golgi membrane]
   Genes: YALI1_E19647g [YALI1E19647g] Closed in the default model.

32. IPC synthase, EC 4.6.1.13
   ceramide-2'-(C24) [Golgi apparatus] + 1-phosphatidyl-1D-myo-inositol [Golgi membrane] -> diglyceride [Golgi membrane] + inositol-P-ceramide B'-(C24) [Golgi apparatus]
   Genes: YALI1_E19647g [YALI1E19647g] Closed in the default model.

33. IPC synthase, EC 4.6.1.13
   ceramide-2'-(C26) [Golgi apparatus] + 1-phosphatidyl-1D-myo-inositol [Golgi membrane] -> diglyceride [Golgi membrane] + inositol-P-ceramide B'-(C26) [Golgi apparatus]
   Genes: YALI1_E19647g [YALI1E19647g] Closed in the default model.

34. IPC synthase, EC 4.6.1.13
   ceramide-3-(C24) [Golgi apparatus] + 1-phosphatidyl-1D-myo-inositol [Golgi membrane] -> diglyceride [Golgi membrane] + inositol-P-ceramide C-(C24) [Golgi apparatus]
   Genes: YALI1_E19647g [YALI1E19647g] Closed in the default model.

35. IPC synthase, EC 4.6.1.13
   ceramide-3-(C26) [Golgi apparatus] + 1-phosphatidyl-1D-myo-inositol [Golgi membrane] -> diglyceride [Golgi membrane] + inositol-P-ceramide C-(C26) [Golgi apparatus]
   Genes: YALI1_E19647g [YALI1E19647g] Closed in the default model.

36. IPC synthase, EC 4.6.1.13
   ceramide-1-(C24) [Golgi apparatus] + 1-phosphatidyl-1D-myo-inositol [Golgi membrane] -> diglyceride [Golgi membrane] + inositol-P-ceramide A-(C24) [Golgi apparatus]
   Genes: YALI1_E19647g [YALI1E19647g] Closed in the default model.

37. IPC synthase, EC 4.6.1.13
   ceramide-1-(C26) [Golgi apparatus] + 1-phosphatidyl-1D-myo-inositol [Golgi membrane] -> diglyceride [Golgi membrane] + inositol-P-ceramide A-(C26) [Golgi apparatus]
   Genes: YALI1_E19647g [YALI1E19647g] Closed in the default model.

38. IPC synthase, EC 4.6.1.13
   ceramide-2-(C24) [Golgi apparatus] + 1-phosphatidyl-1D-myo-inositol [Golgi membrane] -> diglyceride [Golgi membrane] + inositol-P-ceramide B-(C24) [Golgi apparatus]
   Genes: YALI1_E19647g [YALI1E19647g] Closed in the default model.

39. IPC synthase, EC 4.6.1.13
   ceramide-2-(C26) [Golgi apparatus] + 1-phosphatidyl-1D-myo-inositol [Golgi membrane] -> diglyceride [Golgi membrane] + inositol-P-ceramide B-(C26) [Golgi apparatus]
   Genes: YALI1_E19647g [YALI1E19647g] Closed in the default model.

40. IPC synthase, EC 4.6.1.13
   ceramide-4-(C24) [Golgi apparatus] + 1-phosphatidyl-1D-myo-inositol [Golgi membrane] -> diglyceride [Golgi membrane] + inositol-P-ceramide D-(C24) [Golgi apparatus]
   Genes: YALI1_E19647g [YALI1E19647g] Closed in the default model.

41. IPC synthase, EC 4.6.1.13
   ceramide-4-(C26) [Golgi apparatus] + 1-phosphatidyl-1D-myo-inositol [Golgi membrane] -> diglyceride [Golgi membrane] + inositol-P-ceramide D-(C26) [Golgi apparatus]
   Genes: YALI1_E19647g [YALI1E19647g] Closed in the default model.

42. phosphatidylinositol 4-kinase, EC 2.7.1.67
   ATP + 1-phosphatidyl-1D-myo-inositol -> H+_p+1 + ADP + 1-phosphatidyl-1D-myo-inositol 4-phosphate  (Golgi membrane)
   Genes: YALI1_B03719g [YALI1B03719g] or YALI1_E18242g [YALI1E18242g]
   MetaNetX MNXR102825

43. PI 4-P phosphatase
   H2O + 1-phosphatidyl-1D-myo-inositol 4-phosphate -> phosphate + 1-phosphatidyl-1D-myo-inositol  (Golgi membrane)
   Genes: YALI1_D07665g [YALI1D07665g]

44. PI 3,5-P2 phosphatase, EC 3.1.3.36
   H2O + 1-phosphatidyl-1D-myo-inositol 3,5-bisphosphate -> phosphate + 1-phosphatidyl-1D-myo-inositol 3-phosphate  (cytoplasm)
   Genes: YALI1_D08205g [YALI1D08205g]

45. PI 3-P phosphatase, EC 3.1.3.36
   H2O + 1-phosphatidyl-1D-myo-inositol 3-phosphate -> phosphate + 1-phosphatidyl-1D-myo-inositol  (cytoplasm)
   Genes: YALI1_D08205g [YALI1D08205g] or COBRAProtein918 [YALI1E28097g]

46. 1-Phosphatidyl-D-myo-inositol inositolphosphohydrolase, EC 4.6.1.13, 3.1.4.11, 3.1.4.3
   100 H2O + 1-phosphatidyl-1D-myo-inositol -> 100 H+_p+1 + 100 1D-myo-inositol 1-phosphate + 1,2-Diacyl-sn-glycerol  (cytoplasm)
   Genes: YALI1_D13510g [YALI1D13510g]
   KEGG R03332; MetaNetX MNXR148100

47. PI 4,5-P2 phosphatase, EC 3.1.3.36
   H2O + 1-phosphatidyl-1D-myo-inositol 4,5-bisphosphate -> phosphate + 1-phosphatidyl-1D-myo-inositol 4-phosphate  (cytoplasm)
   Genes: YALI1_D08205g [YALI1D08205g]
   KEGG R04404; MetaNetX MNXR189810

48. PI 4-P phosphatase, EC 3.1.3.36
   H2O + 1-phosphatidyl-1D-myo-inositol 4-phosphate -> phosphate + 1-phosphatidyl-1D-myo-inositol  (cytoplasm)
   Genes: YALI1_D08205g [YALI1D08205g]
   KEGG R04404; MetaNetX MNXR189810

49. PI 4,5-P2 phosphatase
   H2O + 1-phosphatidyl-1D-myo-inositol 4,5-bisphosphate -> phosphate + 1-phosphatidyl-1D-myo-inositol 4-phosphate  (endosomal membrane)
   Genes: YALI1_F16045g [YALI1F16045g]

50. PI 4-P phosphatase
   H2O + 1-phosphatidyl-1D-myo-inositol 4-phosphate -> phosphate + 1-phosphatidyl-1D-myo-inositol  (endosomal membrane)
   Genes: YALI1_D07665g [YALI1D07665g]

51. phosphatidylinositol 4-kinase, EC 2.7.1.67
   ATP + 1-phosphatidyl-1D-myo-inositol -> H+_p+1 + ADP + 1-phosphatidyl-1D-myo-inositol 4-phosphate  (nucleus)
   Genes: YALI1_B03719g [YALI1B03719g]
   MetaNetX MNXR102825

52. phosphatidylinositol-4-phosphate 5-kinase, EC 2.7.1.68
   ATP + 1-phosphatidyl-1D-myo-inositol 4-phosphate -> H+_p+1 + ADP + 1-phosphatidyl-1D-myo-inositol 4,5-bisphosphate  (nucleus)
   Genes: YALI1_F30903g [YALI1F30903g]
   KEGG R03469; MetaNetX MNXR189816

53. PI 4,5-P2 phospholipase C, EC 3.1.4.11
   H2O + 1-phosphatidyl-1D-myo-inositol 4,5-bisphosphate -> H+_p+1 + 1D-myo-inositol 1,4,5-trisphosphate + diglyceride  (nucleus)
   Genes: YALI1_C05570g [YALI1C05570g]

54. inositol-1,3,4,5,6-pentakisphosphate 2-kinase, EC 2.7.1.158
   ATP + H+_p+1 + myo-inositol 1,3,4,5,6-pentakisphosphate -> ADP + myo-inositol hexakisphosphate  (nucleus)
   Genes: COBRAProtein446 [YALI1E08530g]
   Rhea 20313, 20314; KEGG R05202; MetaNetX MNXR192570

55. inositol-1,3,4,5-triphosphate 6-kinase, nucleus, EC 2.7.-.-
   ATP + H+_p+1 + 1D-myo-inositol 1,3,4,5-tetrakisphosphate -> myo-inositol 1,3,4,5,6-pentakisphosphate + ADP  (nucleus)
   Genes: YALI1_B14978g [YALI1B14978g]
   KEGG R10953; MetaNetX MNXR188397

56. inositol-1,4,5,6- tetrakisphosphate 3-kinase, nucleus, EC 2.7.1.151, 2.7.-.-
   ATP + H+_p+1 + 1D-myo-inositol 1,4,5,6-tetrakisphosphate -> myo-inositol 1,3,4,5,6-pentakisphosphate + ADP  (nucleus)
   Genes: YALI1_B14978g [YALI1B14978g]
   Rhea 17717, 17718; KEGG R05800; MetaNetX MNXR190668

57. inositol-1,4,5-triphosphate 6-kinase, nucleus, EC 2.7.1.151, 2.7.-.-
   ATP + 1D-myo-inositol 1,4,5-trisphosphate -> 8 H+_p+1 + ADP + 1D-myo-inositol 1,4,5,6-tetrakisphosphate  (nucleus)
   Genes: YALI1_B14978g [YALI1B14978g]
   Rhea 17717, 17718; KEGG R05800; MetaNetX MNXR190668

58. inositol-1,4,5-trisphosphate 3-kinase, nucleus, EC 2.7.1.127, 2.7.-.-
   ATP + 1D-myo-inositol 1,4,5-trisphosphate -> 8 H+_p+1 + ADP + 1D-myo-inositol 1,3,4,5-tetrakisphosphate  (nucleus)
   Genes: YALI1_B14978g [YALI1B14978g]
   Rhea 11020, 11021; KEGG R03433; MetaNetX MNXR188405

59. Reaction, EC 3.1.1.5
   sn-glycero-3-phosphocholine + fatty acid -> 1-acylglycerophosphocholine  (extracellular)
   Genes: YALI1_F25649g [YALI1F25649g] or YALI1_F18979g [YALI1F18979g] or YALI1_E19263g [YALI1E19263g] or YALI1_D10495g [YALI1D10495g] or COBRAProtein910 [YALI1B02733g]

60. Reaction
   GDP-alpha-D-mannose + inositol-P-ceramide B' (C24) <-> mannosylinositol phosphorylceramide B' (C24)  (Golgi apparatus)
   Genes: COBRAProtein989 [YALIUNK4]

61. 1-phosphatidylinositol-3-phosphate 5-kinase, EC 2.7.1.150, 2.7.1.68
   1-phosphatidyl-1D-myo-inositol 3-phosphate + ATP -> 1-phosphatidyl-1D-myo-inositol 3,5-bisphosphate + ADP + H+_p+1  (endosome)
   Genes: YALI1_F30903g [YALI1F30903g]
   KEGG R05802; MetaNetX MNXR189802

62. PI 3,5-P2 phosphatase, EC 3.1.3.36
   1-phosphatidyl-1D-myo-inositol 3,5-bisphosphate + H2O -> 1-phosphatidyl-1D-myo-inositol 3-phosphate + phosphate  (endosome)
   Genes: YALI1_D08205g [YALI1D08205g]

63. PI 3-P phosphatase, EC 3.1.3.36
   1-phosphatidyl-1D-myo-inositol 3-phosphate + H2O -> phosphate + 1-phosphatidyl-1D-myo-inositol  (endosome)
   Genes: YALI1_D08205g [YALI1D08205g]

64. phosphatidylinositol 4-kinase, EC 2.7.1.67
   ATP + 1-phosphatidyl-1D-myo-inositol -> ADP + H+_p+1 + 1-phosphatidyl-1D-myo-inositol 4-phosphate  (endosome)
   Genes: YALI1_E33150g [YALI1E33150g] or COBRAProtein899 [YALI1A02974g]
   MetaNetX MNXR102825

65. phosphatidylinositol-4-phosphate 5-kinase, EC 2.7.1.68
   ATP + 1-phosphatidyl-1D-myo-inositol 4-phosphate -> ADP + H+_p+1 + 1-phosphatidyl-1D-myo-inositol 4,5-bisphosphate  (endosome)
   Genes: YALI1_F30903g [YALI1F30903g]
   KEGG R03469; MetaNetX MNXR189816

66. PI 4,5-P2 phosphatase, EC 3.1.3.36
   H2O + 1-phosphatidyl-1D-myo-inositol 4,5-bisphosphate -> phosphate + 1-phosphatidyl-1D-myo-inositol 4-phosphate  (endosome)
   Genes: YALI1_D08205g [YALI1D08205g]
   KEGG R04404; MetaNetX MNXR189810

67. PI 4-P phosphatase, EC 3.1.3.36
   H2O + 1-phosphatidyl-1D-myo-inositol 4-phosphate -> phosphate + 1-phosphatidyl-1D-myo-inositol  (endosome)
   Genes: YALI1_D08205g [YALI1D08205g]
   KEGG R04404; MetaNetX MNXR189810

68. PI phospholipase B, EC 3.1.1.5
   H2O + 1-phosphatidyl-1D-myo-inositol -> H+_p+1 + fatty acid + 1-acylglycerophosphoinositol  (endosome)
   Genes: YALI1_E19263g [YALI1E19263g] or YALI1_D10495g [YALI1D10495g] or COBRAProtein910 [YALI1B02733g] or COBRAProtein913 [YALI1E26513g]